One subsystem of Lactococcus lactis subsp. lactis Il1403 (jmcamza/biotech-strains-gems), a genome-scale metabolic model of Lactococcus lactis: 67 reactions and 36 genes.
The model file names no subsystems; reactions are grouped by the subsystem or pathway that their identifiers have in BiGG, VMH, KEGG or MetaCyc, so a group may be only a fragment of its pathway.

- AMP + ATP <-> 2 ADP in the cytosol. Adenylate kinase (EC 2.7.4.3), encoded by NP_268234.1.
- AMP + GTP <-> ADP + GDP in the cytosol. Adentylate kinase (GTP) (EC 2.7.4.4), no gene assigned.
- Cytosine + H+ + H2O -> Ammonium + Uracil in the cytosol. Cytosine deaminase (EC 3.5.4.1), encoded by NP_266877.1.
- Deoxyuridine + Phosphate <-> 2-Deoxy-D-ribose 1-phosphate + Uracil in the cytosol. Deoxyuridine phosphorylase (EC 2.4.2.4), encoded by NP_266995.1 or NP_267087.1 or NP_267598.1.
- Deoxyadenosine + Phosphate <-> 2-Deoxy-D-ribose 1-phosphate + Adenine in the cytosol. Purine-nucleoside phosphorylase (Deoxyadenosine) (EC 2.4.2.1), encoded by NP_266995.1 or NP_267087.1.
- Deoxyguanosine + Phosphate <-> 2-Deoxy-D-ribose 1-phosphate + Guanine in the cytosol. Purine-nucleoside phosphorylase (Deoxyguanosine) (EC 2.4.2.4), encoded by NP_267087.1.
- Deoxyinosine + Phosphate <-> 2-Deoxy-D-ribose 1-phosphate + Hypoxanthine in the cytosol. Purine-nucleoside phosphorylase (Deoxyinosine) (EC 2.4.2.4), encoded by NP_267087.1.
- Phosphate + Thymidine <-> 2-Deoxy-D-ribose 1-phosphate + Thymine in the cytosol. Thymidine phosphorylase (EC 2.4.2.4), encoded by NP_267598.1.
- Hypoxanthine + 5-Phospho-alpha-D-ribose 1-diphosphate -> IMP + Diphosphate in the cytosol. Hypoxanthine phosphoribosyltransferase (Hypoxanthine) (EC 2.4.2.8), encoded by NP_266176.1 or NP_267675.1.
- Inosine + Phosphate <-> Hypoxanthine + Alpha-D-Ribose 1-phosphate in the cytosol. Purine-nucleoside phosphorylase (Inosine) (EC 2.4.2.15), encoded by NP_267087.1.
- Adenosine + Phosphate <-> Adenine + Alpha-D-Ribose 1-phosphate in the cytosol. Purine-nucleoside phosphorylase (Adenosine) (EC 2.4.2.1), encoded by NP_266995.1 or NP_267087.1.
- Adenine + 5-Phospho-alpha-D-ribose 1-diphosphate -> AMP + Diphosphate in the cytosol. Adenine phosphoribosyltransferase (EC 2.4.2.8), encoded by NP_266789.1.
- Guanosine + Phosphate <-> Guanine + Alpha-D-Ribose 1-phosphate in the cytosol. Purine-nucleoside phosphorylase (Guanosine) (EC 2.4.2.15), encoded by NP_267087.1.
- Guanine + 5-Phospho-alpha-D-ribose 1-diphosphate -> GMP + Diphosphate in the cytosol. Guanine phosphoribosyltransferase (EC 2.4.2.8), encoded by NP_266176.1 or NP_266789.1 or NP_267675.1.
- ATP + GMP <-> ADP + GDP in the cytosol. Guanylate kinase (GMP:ATP) (EC 2.7.4.8), encoded by NP_268056.1.
- GMP + H2O -> Guanosine + Phosphate in the cytosol. 5'-nucleotidase (GMP) (EC 3.1.3.5), encoded by NP_266459.1.
- Phosphate + Xanthosine <-> Alpha-D-Ribose 1-phosphate + Xanthine in the cytosol. Purine-nucleoside phosphorylase (Xanthosine) (EC 2.4.2.1), encoded by NP_267087.1.
- Phosphate + Uridine <-> Alpha-D-Ribose 1-phosphate + Uracil in the cytosol. Pyrimidine-nucleoside phosphorylase (uracil) (EC 2.4.2.3), encoded by NP_266995.1 or NP_267598.1.
- 5-Phospho-alpha-D-ribose 1-diphosphate + Uracil -> Diphosphate + UMP in the cytosol. Uracil phosphoribosyltransferase (EC 2.4.2.9), encoded by NP_267760.1 or NP_268071.1.
- H2O + UMP -> Phosphate + Uridine in the cytosol. 5'-nucleotidase (UMP) (EC 3.1.3.5), encoded by NP_266459.1 or NP_267673.1.
- ATP + Uridine -> ADP + H+ + UMP in the cytosol. Uridine kinase  ATPUridine (EC 2.7.1.48), encoded by NP_267816.1.
- ATP + UMP <-> ADP + UDP in the cytosol. UMP kinase (EC 2.7.4.4), encoded by NP_267859.1 or NP_268167.1.
- GTP + Uridine -> GDP + H+ + UMP in the cytosol. Uridine kinase (GTP:Uridine) (EC 2.7.1.48), encoded by NP_267816.1.
- 5-Phospho-alpha-D-ribose 1-diphosphate + Xanthine -> Diphosphate + Xanthosine 5'-phosphate in the cytosol. Xanthine phosphoribosyltransferase (EC 2.4.2.8), encoded by NP_267302.1 or NP_268416.1.
- H2O + Xanthosine 5'-phosphate -> Phosphate + Xanthosine in the cytosol. 5'-nucleotidase (XMP) (EC 3.1.3.5), encoded by NP_266459.1.
- ATP + CMP <-> ADP + CDP in the cytosol. Cytidylate kinase (CMP) (EC 2.7.4.25), encoded by NP_267859.1.
- CDP + Reduced thioredoxin -> DCDP + H2O + Oxidized thioredoxin in the cytosol. Ribonucleoside-diphosphate reductase (CDP) (EC 1.17.4.1), encoded by NP_267800.1 or (NP_267130.1 and NP_267131.1).
- ATP + DCMP <-> ADP + DCDP in the cytosol. Cytidylate kinase (dCMP) (EC 2.7.4.25), encoded by NP_267859.1.
- ATP + DAMP <-> ADP + DADP in the cytosol. Deoxyadenylate kinase (EC 2.7.4.3), encoded by NP_267715.2 or NP_268234.1.
- ATP + DGMP <-> ADP + DGDP in the cytosol. Deoxyguanylate kinase (dGMP:ATP) (EC 2.7.4.8), encoded by NP_268056.1.
- ATP + GDP <-> ADP + GTP in the cytosol. Nucleoside-diphosphate kinase (ATP:GDP) (EC 2.7.4.6), no gene assigned.
- ATP + UDP <-> ADP + UTP in the cytosol. Nucleoside-diphosphate kinase (ATP:UDP) (EC 2.7.4.6), no gene assigned.
- Reduced thioredoxin + UTP -> DUTP + H2O + Oxidized thioredoxin in the cytosol. Ribonucleoside triphosphate reductase  UTP (EC 1.17.4.2), encoded by NP_266429.1.
- DUTP + H2O -> DUMP + H+ + Diphosphate in the cytosol. DUTP diphosphatase (EC 3.6.1.23), encoded by NP_266332.1 or NP_267184.1 or NP_267241.1 or NP_267564.1.
- DUMP + H2O -> Deoxyuridine + Phosphate in the cytosol. 5'-nucleotidase (dUMP) (EC 3.1.3.89), encoded by NP_266459.1 or NP_267673.1.
- ATP + Deoxyuridine -> ADP + DUMP + H+ in the cytosol. Deoxyuridine kinase (ATP:Deoxyuridine) (EC 2.7.1.21), encoded by NP_266749.1.
- DUMP + 5,10-Methylenetetrahydrofolate -> 7,8-Dihydrofolate + DTMP in the cytosol. Thymidylate synthase (EC 2.1.1.45), encoded by NP_267697.1.
- ATP + DTMP <-> ADP + DTDP in the cytosol. DTMP kinase (EC 2.7.4.9), encoded by NP_266554.1.
- ATP + DTDP <-> ADP + DTTP in the cytosol. Nucleoside-diphosphate kinase (ATP:dTDP) (EC 2.7.4.6), no gene assigned.
- DTTP + H2O -> DTMP + H+ + Diphosphate in the cytosol. Nucleoside triphosphate pyrophosphorylase (dttp) (EC 3.6.1.19), encoded by NP_267241.1.
- DTMP + H2O -> Phosphate + Thymidine in the cytosol. 5'-nucleotidase (dTMP) (EC 3.1.3.89), encoded by NP_266459.1 or NP_267673.1.
- ATP + Thymidine -> ADP + DTMP + H+ in the cytosol. Thymidine kinase (ATP:thymidine) (EC 2.7.1.21), encoded by NP_266749.1.
- ATP + DUMP <-> ADP + DUDP in the cytosol. Uridylate kinase (dUMP) (EC 2.7.4.9), encoded by NP_266554.1 or NP_267859.1 or NP_268167.1.
- ATP + H+ + Nicotinate D-ribonucleotide <-> Deamino-NAD+ + Diphosphate in the cytosol. Nicotinate-nucleotide adenylyltransferase (EC 2.7.7.18), encoded by NP_267255.1.
- CMP + H2O -> Cytidine + Phosphate in the cytosol. 5'-nucleotidase (CMP) (EC 3.1.3.91), encoded by NP_266459.1.
- Cytidine + H+ + H2O -> Ammonium + Uridine in the cytosol. Cytidine deaminase (EC 3.5.4.5), encoded by NP_267595.1.
- ATP + Cytidine -> ADP + CMP + H+ in the cytosol. ATP:cytidine 5'-phosphotransferase (EC 2.7.1.48), encoded by NP_267816.1.
- Cytidine + GTP -> CMP + GDP + H+ in the cytosol. Cytidine kinase (GTP) (EC 2.7.1.48), encoded by NP_267816.1.
- DAMP + H2O -> Deoxyadenosine + Phosphate in the cytosol. 5'-nucleotidase (dAMP) (EC 3.1.3.89), encoded by NP_266459.1.
- Deoxyadenosine + H+ + H2O -> Deoxyinosine + Ammonium in the cytosol. Deoxyadenosine deaminase (EC 3.5.4.4), encoded by NP_266443.1.
- AMP + H2O -> Adenosine + Phosphate in the cytosol. 5'-nucleotidase (AMP) (EC 3.1.3.5), encoded by NP_266459.1.
- Adenosine + H+ + H2O -> Inosine + Ammonium in the cytosol. Adenosine deaminase (EC 3.5.4.4), encoded by NP_266443.1.
- Adenosine + ATP -> ADP + AMP + H+ in the cytosol. Adenosine kinase (EC 2.7.1.74), encoded by YP_008998700.1.
- DGMP + H2O -> Deoxyguanosine + Phosphate in the cytosol. 5'-nucleotidase (dGMP) (EC 3.1.3.89), encoded by NP_266459.1.
- H2O + ITP -> H+ + IDP + Phosphate in the cytosol. Nucleoside-triphosphatase (ITP) (EC 3.6.1.5), encoded by NP_268083.1.
- GTP + H2O -> GDP + H+ + Phosphate in the cytosol. Nucleoside-triphosphatase (GTP) (EC 3.6.5.6), encoded by NP_268083.1.
- CTP + H2O -> CDP + H+ + Phosphate in the cytosol. Nucleoside-triphosphatase (CTP) (EC 3.6.1.5), encoded by NP_268083.1.
- CTP + H2O -> CMP + H+ + Diphosphate in the cytosol. Nucleoside triphosphate pyrophosphorylase (ctp) (EC 3.6.1.8), encoded by NP_268389.1.
- ADP + Reduced thioredoxin -> DADP + H2O + Oxidized thioredoxin in the cytosol. Ribonucleoside-diphosphate reductase (ADP) (EC 1.17.4.1), encoded by NP_267800.1.
- GDP + Reduced thioredoxin -> DGDP + H2O + Oxidized thioredoxin in the cytosol. Ribonucleoside-diphosphate reductase (GDP) (EC 1.17.4.1), encoded by NP_267800.1 or (NP_267130.1 and NP_267131.1).
- Reduced thioredoxin + UDP -> DUDP + H2O + Oxidized thioredoxin in the cytosol. Ribonucleoside-diphosphate reductase (UDP) (EC 1.17.4.1), encoded by NP_267800.1.
- ATP + Reduced thioredoxin -> DATP + H2O + Oxidized thioredoxin in the cytosol. Ribonucleoside triphosphate reductase  ATP (EC 1.17.4.2), encoded by NP_266429.1.
- GTP + Reduced thioredoxin -> DGTP + H2O + Oxidized thioredoxin in the cytosol. Ribonucleoside triphosphate reductase  GTP (EC 1.17.4.2), encoded by NP_266429.1.
- CTP + Reduced thioredoxin -> DCTP + H2O + Oxidized thioredoxin in the cytosol. Ribonucleoside triphosphate reductase  CTP (EC 1.17.4.2), encoded by NP_266429.1.
- DCTP + H2O -> DCMP + H+ + Diphosphate in the cytosol. Nucleoside triphosphate pyrophosphorylase (dctp) (EC 3.6.1.65), encoded by NP_267241.1 or NP_268389.1.
- DCMP + H2O -> Deoxycytidine + Phosphate in the cytosol. 5'-nucleotidase (dCMP) (EC 3.1.3.89), encoded by NP_266459.1.
- Deoxycytidine + H+ + H2O -> Deoxyuridine + Ammonium in the cytosol. Deoxycytidine deaminase (EC 3.5.4.5), encoded by NP_267595.1.

Subsystem: Nucleotide Salvage Pathway